Ascorbate and aldarate metabolism in an organism or community that the file does not name
Subsystem of FNEB6-bin-4_model_KBase_model (celawson87/reverseEcology), a genome-scale metabolic model of an organism or community that the file does not name. It holds 4 reactions and 3 genes.
The model file names no subsystems; reactions are grouped by the subsystem or pathway that their identifiers have in BiGG, VMH, KEGG or MetaCyc, so a group may be only a fragment of its pathway.

1. L gulono 1 4 lactone oxygen 2 oxidoreductase (rxn02279_c0), EC 1.1.3.8
   O2 + L-Gulonolactone -> H2O2 + L-xylo-Hexulonolactone  (cytosol_0)
   Genes: FNEB6-bin-4.genome.CDS.4763

2. rxn00449 (rxn00449_c0), EC 1.1.3.8
   L-Ascorbate + H+ <-> L-xylo-Hexulonolactone  (cytosol_0)
   Genes: FNEB6-bin-4.genome.CDS.4763

3. galactarate hydro lyase 5 dehydro 4 deoxy D glucarate forming (rxn03887_c0), EC 4.2.1.42
   D-Mucic acid -> H2O + 5-Dehydro-4-deoxy-D-glucarate  (cytosol_0)
   Genes: FNEB6-bin-4.genome.CDS.4905

4. 2-Dehydro-3-deoxy-L-arabinonate hydro-lyase (rxn01633_c0), EC 4.2.1.141, 4.2.1.43
   2-Dehydro-3-deoxy-L-pentonate -> H2O + 2,5-Dioxopentanoate  (cytosol_0)
   Genes: FNEB6-bin-4.genome.CDS.4872